Exchange and demand reactions in Brevundimonas naejangsanensis
Subsystem of Brevundimonas-naejangsanensis (paromita98/RECONSTRUCTION-OF-GENOME-SCALE-METABOLIC-MODEL), a genome-scale metabolic model of Brevundimonas naejangsanensis. It holds 141 reactions.

Boundary reactions, extracellular space, leaves the system: Phosphate; L-Glutamate; Heme; Mn2+; Zn2+; L-Lysine; L-Aspartate; L-Arginine; L-Glutamine; Ornithine; L-Histidine; L-Proline; Co2+; L-Valine; L-Threonine; Ni2+; BET; fe3; L-Malate; Na+; H+; Citrate; L-Methionine; Pyruvate; Glycolate; Acetate; L-Arabinose; Arsenite; Ca2+; Cd2+; chromate; Cu2+; Fe2+; Formate; Fumarate; Galactose; D-Glucose; Glucuronate; Glycine; K+; L-Lactate; D-Mannose; PPi; Salicin; Sulfate; Succinate; D-Galacturonate; Xanthosine; L-Alanine; L-Asparagine; Choline; Cl-; Deoxyguanosine; D-Lactate; Decanoate; ddca; Myristic acid; tetradecenoate; Palmitate; hexadecenoate; ocdca; octadecenoate; Hexanoate; octanoate; Hg2+; Mg; TRHL; Thiamin; Maltose; D-Fructose; L-Cysteine; Pb; CoA; L-Serine; Nicotinamide; Benzoate; GLUM; Taurine; Itaconate; D-Arabinose; Agmatine; Cytochrome c3+; Ubiquinol-8; Cytochrome c2+; Ubiquinone-8; NADP; mql7; Menaquinone 7; methymenaquinol 7; methylmenaquinone 7; Oxalate; GTP; Deoxycholate; Maltotridecaose-e0; H2O; Maltooctaose-e0; Maltohexaose-e0; Maltoundecaose-e0; starch (n=27, 3xalpha1-6, 23xalpha1-4)-e0; starch (n=19, 3xalpha1-6, 15xalpha1-4)-e0; Cholate; (5beta,7alpha,12alpha)-7,12-dihydroxy-3-oxocholan-24-oate; (3beta,5beta,7alpha,12alpha)-3,7,12-trihydroxycholan-24-oate; NH3; CO2; O2; 5-Methylthio-D-ribose; Propionate; Urea; (R)-1,2-Propanediol; 1,2-Propanediol; Acetaldehyde; HCN; DMSO; Methyl sulfide; Ethanol; Formaldehyde; D-Glyceraldehyde; H2O2; H2S; H2; indol; Molybdate; Nitrous oxide; NO; Propanal; (CH3)3NO; MTTL; Methane; CO; Methanol; N2; hn; n-Butanol; Acetone; 1,3-Propanediol; Butyrate; 3-(1H-indol-3-yl)propanoate; Phenylpropanoate; Phloretate.

Boundary reactions, cytosol, leaves the system: p-Cresol.